# Oxidative phosphorylation - Ralstonia solanacearum CFBP2957
KEGG pathway rsc00190
Organism: Ralstonia solanacearum CFBP2957 (Prokaryotes > Bacteria > Betaproteobacteria > Ralstonia)
The steps and any description are KEGG's general ones. This genome's genes are matched to them by orthology.
Class: Metabolism > Energy metabolism

## Reactions
* Succinate + Quinone => Fumarate + Hydroquinone. Quinone + Succinate <=> Hydroquinone + Fumarate (R02164, EC 1.3.5.1). Catalysed by succinate dehydrogenase flavoprotein subunit: sdhA (RCFBP_11391); succinate dehydrogenase iron-sulfur subunit: sdhB (RCFBP_11392); succinate dehydrogenase cytochrome b subunit: sdhC (RCFBP_11389); succinate dehydrogenase membrane anchor subunit: sdhD (RCFBP_11390).
* Ubiquinone + NADH + H+ => Ubiquinol + NAD+. Ubiquinone + NADH + H+ + 4 H+ <=> Ubiquinol + NAD+ + 4 H+ (R11945, EC 7.1.1.2). Catalysed by NADH-quinone oxidoreductase subunit A: nuoA (RCFBP_11326); NADH-quinone oxidoreductase subunit B: nuoB (RCFBP_11327); NADH-quinone oxidoreductase subunit C: nuoC (RCFBP_11328); NADH-quinone oxidoreductase subunit D: nuoD (RCFBP_11329); NADH-quinone oxidoreductase subunit E: nuoE (RCFBP_11330); NADH-quinone oxidoreductase subunit F: nuoF (RCFBP_11331); NADH-quinone oxidoreductase subunit G: nuoG (RCFBP_11332); NADH-quinone oxidoreductase subunit H: nuoH (RCFBP_11333); NADH-quinone oxidoreductase subunit I: nuoI (RCFBP_11334); NADH-quinone oxidoreductase subunit J: nuoJ (RCFBP_11335); NADH-quinone oxidoreductase subunit K: nuoK (RCFBP_11336); NADH-quinone oxidoreductase subunit L: nuoL (RCFBP_11337); NADH-quinone oxidoreductase subunit M: nuoM (RCFBP_11338); NADH-quinone oxidoreductase subunit N: nuoN (RCFBP_11339).

## Other genes on the map
* ndh (RCFBP_11163): NADH dehydrogenase [K03885; EC 1.6.5.9]
* petA (RCFBP_10522): Cytochrome bC1 complex (ubiquinol:ferricytochrome c oxidoreductase), Rieske iron-sulfur subunit [K00411; EC 7.1.1.8]
* petB (RCFBP_10523): cytochrome bC1 complex (ubiquinol:ferricytochrome c oxidoreductase), transmembrane subunit [K00412]
* petC (RCFBP_10524): Cytochrome bC1 complex (ubiquinol:ferricytochrome c oxidoreductase), transmembrane subunit [K00413]
* ctaB (RCFBP_21115): protoheme IX farnesyltransferase [K02257; EC 2.5.1.141]
* cyoD (RCFBP_10542): cytochrome o ubiquinol oxidase, subunit IV [K02300]
* coxC (RCFBP_21120): cytochrome C oxidase subunit III [K02276; EC 7.1.1.9]
* coxA (RCFBP_21124): cytochrome C oxidase polypeptide I (cytochrome AA3 subunit 1) [K02274; EC 7.1.1.9]
* coxB (RCFBP_21125): cytochrome C oxidase polypeptide II precursor (cytochrome AA3 subunit 2) [K02275; EC 7.1.1.9]
* ctaG (RCFBP_21122): Cytochrome c oxidase assembly protein CtaG/Cox11 [K02258]
* ctaA (RCFBP_21116): cytochrome C oxidase assembly protein, AA3 subunit-controlling protein [K02259; EC 1.17.99.9]
* ccoN (RCFBP_20151): Cytochrome C oxidase cbb3-type, subunit I [K00404; EC 7.1.1.9]
* ccoO (RCFBP_20150): Cytochrome C oxidase cbb3-type, mono-heme subunit II [K00405]
* ccoQ (RCFBP_20149): Cytochrome C oxidase cbb3-type, membrane subunit [K00407]
* ccoP (RCFBP_20148): Cytochrome C oxidase cbb3-type, di-heme subunit III [K00406]
* cyoC (RCFBP_10541): cytochrome o ubiquinol oxidase, subunit III [K02299]
* cyoB (RCFBP_10540): cytochrome o ubiquinol oxidase, subunit I [K02298; EC 7.1.1.3]
* cyoA (RCFBP_10539): cytochrome o ubiquinol oxidase, subunit II [K02297; EC 7.1.1.3]
* SoxD (RCFBP_10220): sulfite oxidation cytochrome c-551 [K08738]
* atpA (RCFBP_10147): ATP synthase, F1 sector, alpha subunit [K02111; EC 7.1.2.2, 7.2.2.1]
* atpD (RCFBP_10149): ATP synthase, F1 sector, beta subunit [K02112; EC 7.1.2.2, 7.2.2.1]
* atpG (RCFBP_10148): ATP synthase, F1 sector, gamma subunit [K02115]
* atpH (RCFBP_10146): ATP synthase, F1 sector, delta subunit [K02113]
* atpC (RCFBP_10150): ATP synthase, F1 sector, epsilon subunit [K02114]
* atpB (RCFBP_10143): ATP synthase, F0 sector, subunit A [K02108]
* atpF (RCFBP_10145): ATP synthase, F0 sector, subunit B [K02109]
* atpE (RCFBP_10144): ATP synthase, F0 sector, subunit C [K02110]
* ppa (RCFBP_11082): inorganic pyrophosphatase [K01507; EC 3.6.1.1]
* ppk (RCFBP_11515): Polyphosphate kinase [K00937; EC 2.7.4.1]

## Modules complete in this genome
* Cytochrome c oxidase, cbb3-type (M00156)
* NADH:quinone oxidoreductase, prokaryotes (M00144)
* Succinate dehydrogenase, prokaryotes (M00149)
* Cytochrome bc1 complex respiratory unit (M00151)
* Cytochrome c oxidase, prokaryotes (M00155)
* Cytochrome o ubiquinol oxidase (M00417)
* F-type ATPase, prokaryotes and chloroplasts (M00157)
